AGORA2 Streptococcus mutans N66: Pyrimidine synthesis
Organism: Streptococcus mutans N66
22 reactions and 16 genes.

1. Carbamoyl-Phosphate Synthase (Glutamine-Hydrolysing), EC 6.3.5.5
   2 ATP + L-glutamine + H2O + Bicarbonate → 2 ADP + Carbamoyl phosphate + L-glutamate + 2 H+ + phosphate  (cytosol)
   Genes: 857124.3.572_4.peg or 857124.3.573_1.peg

2. aspartate carbamoyltransferase, EC 2.1.3.2
   L-aspartate + Carbamoyl phosphate → N-Carbamoyl-L-aspartate + H+ + phosphate  (cytosol)
   Genes: 857124.3.571_5.peg

3. Dihydroorotase, EC 3.5.2.3
   (S)-dihydroorotate + H2O ⇌ N-Carbamoyl-L-aspartate + H+  (cytosol)
   Genes: 857124.3.1731_6.peg

4. CTP Synthase (Glutamine), EC 6.3.4.2
   ATP + L-glutamine + H2O + UTP → ADP + CTP + L-glutamate + 2 H+ + phosphate  (cytosol)
   Genes: 857124.3.1863_19.peg

5. Fumarate dependent DHORD, EC 1.3.98.1
   (S)-dihydroorotate + Fumarate → Orotate + Succinate  (cytosol)
   Genes: 857124.3.1179_9.peg

6. Orotidine-5-phosphate pyrophosphate phosphoribosyltransferase, EC 2.4.2.10
   Orotate + 5-Phospho-alpha-D-ribose 1-diphosphate → Orotidine 5-phosphate + Diphosphate  (cytosol)
   Genes: 857124.3.1012_13.peg

7. Orotidine-5-Phosphate Decarboxylase, EC 4.1.1.23
   H+ + Orotidine 5-phosphate → CO2 + UMP  (cytosol)
   Genes: 857124.3.1013_14.peg

8. Uridine Kinase (ATP:Uridine), EC 2.7.1.213, 2.7.1.48
   ATP + Uridine → ADP + H+ + UMP  (cytosol)
   Genes: SMU76_RS00865 or WP_002262709.1

9. cytidine kinase (dCTP:Cytidine), EC 2.7.1.48
   Cytidine + dCTP → CMP + dCDP + H+  (cytosol)
   Genes: SMU76_RS00865

10. cytidine kinase (dUTP:Cytidine), EC 2.7.1.48
   Cytidine + dUTP → CMP + dUDP + H+  (cytosol)
   Genes: SMU76_RS00865

11. cytidine kinase (dATP:Cytidine), EC 2.7.1.48
   Cytidine + dATP → CMP + dADP + H+  (cytosol)
   Genes: SMU76_RS00865

12. cytidine kinase (dGTP:Cytidine), EC 2.7.1.48
   Cytidine + dGTP → CMP + dGDP + H+  (cytosol)
   Genes: SMU76_RS00865

13. cytidine kinase (dTTP:Cytidine), EC 2.7.1.48
   Cytidine + dTTP → CMP + dTDP + H+  (cytosol)
   Genes: SMU76_RS00865

14. uridine kinase (GTP:Uridine), EC 2.7.1.48
   GTP + Uridine → GDP + H+ + UMP  (cytosol)
   Genes: SMU76_RS00865 or WP_002262709.1

15. uridine kinase (ITP:Uridine), EC 2.7.1.48
   ITP(3-) + Uridine → H+ + IDP(3-) + UMP  (cytosol)
   Genes: SMU76_RS00865 or WP_002262709.1

16. uridine kinase (UTP:Uridine), EC 2.7.1.48
   Uridine + UTP → H+ + UDP + UMP  (cytosol)
   Genes: SMU76_RS00865

17. uridine kinase (dCTP:Uridine), EC 2.7.1.48
   dCTP + Uridine → dCDP + H+ + UMP  (cytosol)
   Genes: SMU76_RS00865

18. uridine kinase (dUTP:Uridine), EC 2.7.1.48
   dUTP + Uridine → dUDP + H+ + UMP  (cytosol)
   Genes: SMU76_RS00865

19. uridine kinase (dATP:Uridine), EC 2.7.1.48
   dATP + Uridine → dADP + H+ + UMP  (cytosol)
   Genes: SMU76_RS00865

20. uridine kinase (dGTP:Uridine), EC 2.7.1.48
   dGTP + Uridine → dGDP + H+ + UMP  (cytosol)
   Genes: SMU76_RS00865

21. uridine kinase (dTTP:Uridine), EC 2.7.1.48
   dTTP + Uridine → dTDP + H+ + UMP  (cytosol)
   Genes: SMU76_RS00865

22. yUMP synthetase, EC 4.2.1.70
   alpha-D-Ribose 5-phosphate + uracil ⇌ H2O + Pseudouridine 5-phosphate  (cytosol)
   Genes: (SMU76_RS06175 and SMU76_RS02690) or (SMU76_RS07015 and unknown genes and (SMU76_RS03435 or WP_002262563.1) and SMU76_RS06830)